AGORA 1.03 Desulfovibrio piger ATCC 29098: Methionine and cysteine metabolism
Organism: Desulfovibrio piger ATCC 29098
11 reactions and 8 genes.

1. Adenosylhomocysteinase (AHC)
   S-Adenosyl-L-homocysteine + H2O <-> Adenosine + L-homocysteine  (cytosol)
   Genes: 411464.8.peg.1438

2. O-Acetyl-L-homoserine acetate-lyase (AHSERL3)
   O-Acetyl-L-homoserine + Reduced thioredoxin + thiosulfate(2-) <-> acetate + H+ + L-homocysteine + Sulfite + Oxidized thioredoxin  (cytosol)
   Genes: 411464.8.peg.621

3. cysteine synthase (Thiosulfate) (CYSS3r)
   O-Acetyl-L-serine + Reduced thioredoxin + thiosulfate(2-) <-> acetate + L-cysteine + H+ + Sulfite + Oxidized thioredoxin  (cytosol)
   Genes: 411464.8.peg.2179

4. Methionine Synthase (METS), EC 2.1.1.13
   5-Methyltetrahydrofolate + L-homocysteine -> H+ + L-methionine + 5,6,7,8-Tetrahydrofolate  (cytosol)
   Genes: 411464.8.peg.971

5. Methionine Adenosyltransferase (METAT), EC 2.5.1.6
   ATP + H2O + L-methionine -> S-Adenosyl-L-methionine + phosphate + Diphosphate  (cytosol)
   Genes: 411464.8.peg.1393

6. O-acetylhomoserine (thiol)-lyase (AHSERL2), EC 2.5.1.49
   O-Acetyl-L-homoserine + Hydrogen sulfide -> acetate + H+ + L-homocysteine  (cytosol)
   Genes: 411464.8.peg.621

7. homoserine O-succinyltransferase (HSST), EC 2.3.1.46
   L-homoserine + Succinyl-CoA -> CoA + O-Succinyl-L-homoserine  (cytosol)
   Genes: 411464.8.peg.82

8. O-succinylhomoserine lyase (H2S), irreversible (SHSL2), EC 2.5.1.-, 2.5.1.48
   Hydrogen sulfide + O-Succinyl-L-homoserine -> H+ + L-homocysteine + Succinate  (cytosol)
   Genes: 411464.8.peg.621

9. Serine acetyltransferase (EC 2.3.1.30) (SERATi)
   Acetyl-CoA + L-serine -> O-Acetyl-L-serine + CoA  (cytosol)
   Genes: 411464.8.peg.1614

10. cysteine synthase (CYSS), EC 2.5.1.47, 2.5.1.65
   O-Acetyl-L-serine + Hydrogen sulfide -> acetate + L-cysteine + H+  (cytosol)
   Genes: 411464.8.peg.2179

11. L-Serine Ammonia-Lyase Ec:4.3.1.17 (r0060)
   L-serine -> Ammonium + pyruvate  (cytosol)
   Genes: 411464.8.peg.2221

Genes: 411464.8.peg.1438, 411464.8.peg.621, 411464.8.peg.2179, 411464.8.peg.82, 411464.8.peg.1393, 411464.8.peg.971, 411464.8.peg.1614, 411464.8.peg.2221